Arginine and proline metabolism in an organism or community that the file does not name
Subsystem of MegaModel for ASV00289;seqs=86263;samples=412 from 1 members (ModelSEED/MicrobiomeNotebooks), a genome-scale metabolic model of an organism or community that the file does not name. It holds 18 reactions and 20 genes.
The model file names no subsystems; reactions are grouped by the subsystem or pathway that their identifiers have in BiGG, VMH, KEGG or MetaCyc, so a group may be only a fragment of its pathway.

reaction | equation | compartment | EC | gene rule | PMID
Aminobutyraldehyde Dehydrogenase | 4-Aminobutanal + H2O + NAD+ => 4-Aminobutanoate + 2 H+ + NADH | cytosol | 1.2.1.-, 1.2.1.19, 1.2.1.3 | BBD37_RS05860 or BBD37_RS10365 | -
acetylglutamate kinase | N-acetyl-L-glutamate(2-) + ATP => N-acetyl-L-gamma-glutamyl phosphate(3-) + ADP | cytosol | 2.7.2.8 | BBD37_RS12400 | -
N-acetyl-g-glutamyl-phosphate reductase | 2-acetamido-5-oxopentanoate + NADP+ + phosphate <=> N-acetyl-L-gamma-glutamyl phosphate(3-) + H+ + NADPH | cytosol | 1.2.1.38 | BBD37_RS12395 | -
acetylornithine transaminase | N(2)-acetyl-L-ornithine + 2-Oxoglutarate <=> 2-acetamido-5-oxopentanoate + L-glutamate | cytosol | 2.6.1.11 | BBD37_RS12405 | -
Adenosylmethionine Decarboxylase | S-Adenosyl-L-methionine + H+ => S-Adenosylmethioninamine + CO2 | cytosol | 4.1.1.50 | BBD37_RS11650 | -
Spermidine Synthase | S-Adenosylmethioninamine + Putrescine => 5-Methylthioadenosine + H+ + Spermidine | cytosol | 2.5.1.16 | BBD37_RS11655 | -
Carbamoyl-Phosphate Synthase (Glutamine-Hydrolysing) | 2 ATP + L-glutamine + H2O + Bicarbonate => 2 ADP + Carbamoyl phosphate + L-glutamate + 2 H+ + phosphate | cytosol | 6.3.5.5 | BBD37_RS01570 and BBD37_RS12410 | -
ornithine carbamoyltransferase | Ornithine + Carbamoyl phosphate <=> L-citrulline + H+ + phosphate | cytosol | 2.1.3.3 | BBD37_RS07355 | -
Argininosuccinate Synthase | L-citrulline + L-aspartate + ATP => AMP + N(omega)-(L-Arginino)succinate + H+ + Diphosphate | cytosol | 6.3.4.5 | BBD37_RS05305 | -
Argininosuccinate Lyase | N(omega)-(L-Arginino)succinate <=> L-arginine + Fumarate | cytosol | 4.3.2.1 | BBD37_RS05240 | -
arginine decarboxylase | L-arginine + H+ => agmatinium(2+) + CO2 | cytosol | 4.1.1.19 | BBD37_RS00865 | -
Agmantine deiminase | agmatinium(2+) + H2O => N-Carbamoylputrescine + Ammonium | cytosol | 3.5.3.12 | BBD37_RS00355 | -
L-Erythro-4-Hydroxyglutamate:2-Oxoglutarate Aminotransferase | erythro-4-hydroxy-L-glutamate(1-) + 2-Oxoglutarate => 4-hydroxy-2-oxoglutarate(2-) + L-glutamate | cytosol | 2.6.1.1 | BBD37_RS10900 or BBD37_RS07700 or BBD37_RS11545 | -
Glutamate-5-semialdehyde dehydrogenase, reversible | L-Glutamate 5-phosphate + H+ + NADPH <=> L-Glutamate 5-semialdehyde + NADP+ + phosphate | cytosol | 1.2.1.41 | BBD37_RS05215 | -
L-Glutamate 5-Semialdehyde Dehydratase (Spontaneous) | L-Glutamate 5-semialdehyde => 1-Pyrroline-5-carboxylate + H2O + H+ | cytosol | - | - | -
L-ProlineNADP+ 5-oxidoreductase | NADP+ + L-proline <=> 1-Pyrroline-5-carboxylate + 2 H+ + NADPH | cytosol | 1.5.1.2 | BBD37_RS02810 | -
5-Methylthioribose-1-Phosphate Isomerase | 5-Methylthio-5-deoxy-D-ribose 1-phosphate <=> 5-Methylthio-5-deoxy-D-ribulose 1-phosphate | cytosol | 5.3.1.23 | BBD37_RS07160 | -
L-ProlineNAD+ 5-Oxidoreductase | NAD+ + L-proline => 1-Pyrroline-5-carboxylate + 2 H+ + NADH | cytosol | 1.5.1.2, 1.5.99.8 | BBD37_RS02810 | -

Genes: BBD37_RS05860, BBD37_RS10365, BBD37_RS12400, BBD37_RS12405, BBD37_RS11650, BBD37_RS00355, BBD37_RS12395, BBD37_RS00865, BBD37_RS05240, BBD37_RS05305, BBD37_RS01570, BBD37_RS12410, BBD37_RS10900, BBD37_RS07700, BBD37_RS11545, BBD37_RS05215, BBD37_RS07160, BBD37_RS07355, BBD37_RS02810, BBD37_RS11655